One subsystem of filtered-Reactions.tbl (DriesClose/Validation-PaRMMoSaHN), a genome-scale metabolic model of an organism or community that the file does not name: 24 reactions and 6 genes.

1. 2-phospho-D-glycerate hydro-lyase (phosphoenolpyruvate-forming), EC 4.2.1.11
   2-Phospho-D-glycerate <-> H2O + Phosphoenolpyruvate  (cytosol)
   Genes: MAHDIM_02005 or MAHDIM_03710

2. ATP:pyruvate 2-O-phosphotransferase, EC 2.7.1.40
   H+ + ADP + Phosphoenolpyruvate -> Pyruvate + ATP  (cytosol)
   Genes: MAHDIM_07585

3. GTP:pyruvate 2-O-phosphotransferase, EC 2.7.1.40
   H+ + Phosphoenolpyruvate + GDP -> Pyruvate + GTP  (cytosol)
   Genes: MAHDIM_07585

4. CTP:pyruvate 2-O-phosphotransferase, EC 2.7.1.40
   H+ + Phosphoenolpyruvate + CDP -> Pyruvate + CTP  (cytosol)
   Genes: MAHDIM_07585

5. UTP:pyruvate 2-O-phosphotransferase, EC 2.7.1.40
   H+ + UDP + Phosphoenolpyruvate -> Pyruvate + UTP  (cytosol)
   Genes: MAHDIM_07585

6. ITP:pyruvate 2-O-phosphotransferase, EC 2.7.1.40
   H+ + Phosphoenolpyruvate + IDP -> Pyruvate + ITP  (cytosol)
   Genes: MAHDIM_07585

7. dATP:pyruvate 2-O-phosphotransferase, EC 2.7.1.40
   H+ + Phosphoenolpyruvate + dADP -> Pyruvate + dATP  (cytosol)
   Genes: MAHDIM_07585

8. dGTP:pyruvate 2-O-phosphotransferase, EC 2.7.1.40
   H+ + Phosphoenolpyruvate + dGDP -> Pyruvate + dGTP  (cytosol)
   Genes: MAHDIM_07585

9. NTP:pyruvate O2-phosphotransferase, EC 2.7.1.40
   H+ + Phosphoenolpyruvate + NDP -> Pyruvate + NTP  (cytosol)
   Genes: MAHDIM_07585

10. 3-Phospho-D-erythronate hydro-lyase, EC 4.2.1.11
   3-Phospho-D-erythronate <-> H2O + Phosphoenol-4-deoxy-3-tetrulosonate  (cytosol)
   Genes: MAHDIM_02005 or MAHDIM_03710

11. Ribulose Phosphate 3 Epimerase, EC 5.1.3.1
   L-ribulose-5-phosphate <-> L-Xylulose 5-phosphate  (cytosol)
   Genes: MAHDIM_11200

12. D-ribose-5-phosphate aldose-ketose-isomerase, EC 5.3.1.6
   ribose-5-phosphate <-> D-Ribulose5-phosphate  (cytosol)
   Genes: MAHDIM_12650

13. D-Ribulose-5-phosphate 3-epimerase, EC 5.1.3.1
   D-Ribulose5-phosphate <-> D-Xylulose5-phosphate  (cytosol)
   Genes: MAHDIM_11200

14. D-Fructose 6-phosphate:D-glyceraldehyde-3-phosphate glycolaldehyde transferase, EC 2.2.1.1
   D-fructose-6-phosphate + Glyceraldehyde3-phosphate <-> D-Xylulose5-phosphate + D-Erythrose4-phosphate  (cytosol)
   Genes: MAHDIM_09155

15. Sedoheptulose-7-phosphate:D-glyceraldehyde-3-phosphate glycolaldehyde transferase, EC 2.2.1.1
   Glyceraldehyde3-phosphate + Sedoheptulose7-phosphate <-> ribose-5-phosphate + D-Xylulose5-phosphate  (cytosol)
   Genes: MAHDIM_09155

16. sedoheptulose-7-phosphate:D-glyceraldehyde-3-phosphate glycolaldehydetransferase, EC 2.2.1.1
   ribose-5-phosphate + Aminofructose 6-phosphate <-> Sedoheptulose7-phosphate + Iminoerythrose 4-phosphate  (cytosol)
   Genes: MAHDIM_09155

17. sedoheptulose-7-phosphate:D-glyceraldehyde-3-phosphate glyceronetransferase, EC 2.2.1.2
   Glyceraldehyde3-phosphate + Sedoheptulose7-phosphate <-> D-fructose-6-phosphate + D-Erythrose4-phosphate  (cytosol)

18. beta-D-Fructose 6-phosphate:D-glyceraldehyde-3-phosphate glycolaldehyde transferase, EC 2.2.1.1
   Glyceraldehyde3-phosphate + 6-O-phosphonato-beta-D-fructofuranose <-> D-Xylulose5-phosphate + D-Erythrose4-phosphate  (cytosol)
   Genes: MAHDIM_09155

19. D-xylulose-5-phosphate:thiamin diphosphate glycolaldehydetransferase, EC 2.2.1.1
   TPP + D-Xylulose5-phosphate <-> Glyceraldehyde3-phosphate + 2-(1,2-Dihydroxyethyl)-TPP  (cytosol)
   Genes: MAHDIM_09155

20. Sedoheptulose-7-phosphate:D-glyceraldehyde-3-phosphate glycolaldehyde transferase, EC 2.2.1.1
   Glyceraldehyde3-phosphate + Sedoheptulose7-phosphate <-> D-Xylulose5-phosphate + alpha-D-Ribose 5-phosphate  (cytosol)
   Genes: MAHDIM_09155

21. D-ribose-5-phosphate aldose-ketose-isomerase, EC 5.3.1.6
   alpha-D-Ribose 5-phosphate <-> D-Ribulose5-phosphate  (cytosol)
   Genes: MAHDIM_12650

22. sedoheptulose-7-phosphate:D-glyceraldehyde-3-phosphate glycolaldehydetransferase, EC 2.2.1.1
   Aminofructose 6-phosphate + alpha-D-Ribose 5-phosphate <-> Sedoheptulose7-phosphate + Iminoerythrose 4-phosphate  (cytosol)
   Genes: MAHDIM_09155

23. D-Sedoheptulose-7-phosphate:thiamin diphosphate glycolaldehydetransferase, EC 2.2.1.1
   TPP + Sedoheptulose7-phosphate <-> ribose-5-phosphate + 2-(1,2-Dihydroxyethyl)-TPP  (cytosol)
   Genes: MAHDIM_09155

24. D-Sedoheptulose-7-phosphate:thiamin diphosphate glycolaldehydetransferase, EC 2.2.1.1
   TPP + Sedoheptulose7-phosphate <-> 2-(1,2-Dihydroxyethyl)-TPP + alpha-D-Ribose 5-phosphate  (cytosol)
   Genes: MAHDIM_09155

Subsystem: Rubisco shunt